Cardiolipin Biosynthesis CL(16:0/20:3(11Z,14Z,17Z)/22:5(4Z,7Z,10Z,13Z,16Z)/20:2(11Z,14Z)) (SMP0207344)

Organism: Homo sapiens
Category: Metabolite Pathway / Metabolic

Summary
Cardiolipin (CL) is an important component of the inner mitochondrial membrane where it constitutes about 20% of the total lipid composition. It is essential for the optimal function of numerous enzymes that are involved in mitochondrial energy metabolism (Wikipedia). Cardiolipin biosynthesis occurs mainly in the mitochondria, but there also exists an alternative synthesis route for CDP-diacylglycerol that takes place in the endoplasmic reticulum. This second route may supplement this pathway. All membrane-localized enzymes are coloured dark green in the image. First, dihydroxyacetone phosphate (or glycerone phosphate) from glycolysis is used by the cytosolic enzyme glycerol-3-phosphate dehydrogenase [NAD(+)] to synthesize sn-glycerol 3-phosphate. Second, the mitochondrial outer membrane enzyme glycerol-3-phosphate acyltransferase esterifies an acyl-group to the sn-1 position of sn-glycerol 3-phosphate to form 1-acyl-sn-glycerol 3-phosphate (lysophosphatidic acid or LPA). Third, the enzyme 1-acyl-sn-glycerol-3-phosphate acyltransferase converts LPA into phosphatidic acid (PA or 1,2-diacyl-sn-glycerol 3-phosphate) by esterifying an acyl-group to the sn-2 position of the glycerol backbone. PA is then transferred to the inner mitochondrial membrane to continue cardiolipin synthesis. Fourth, magnesium-dependent phosphatidate cytidylyltransferase catalyzes the conversion of PA into CDP-diacylglycerol. Fifth, CDP-diacylglycerol--glycerol-3-phosphate 3-phosphatidyltransferase synthesizes phosphatidylglycerophosphate (PGP). Sixth, phosphatidylglycerophosphatase and protein-tyrosine phosphatase dephosphorylates PGP to form phosphatidylglycerol (PG). Last, cardiolipin synthase catalyzes the synthesis of cardiolipin by transferring a phosphatidyl group from a second CDP-diacylglycerol to PG. It requires a divalent metal cation cofactor.

Reactions among these elements
1. Dihydroxyacetone phosphate + NADH => Glycerol 3-phosphate + NAD; catalyst: Glycerol-3-phosphate dehydrogenase [NAD(+)], cytoplasmic (GPD1)

Proteins
Glycerol-3-phosphate dehydrogenase [NAD(+)], cytoplasmic (GPD1, P21695); 1-Acyl-sn-glycerol-3-phosphate acyltransferase epsilon (AGPAT5, Q9NUQ2); Phosphatidate cytidylyltransferase 2 (CDS2, O95674); CDP-diacylglycerol--glycerol-3-phosphate 3-phosphatidyltransferase, mitochondrial (PGS1, Q32NB8); Phosphatidylglycerophosphatase and protein-tyrosine phosphatase 1 (PTPMT1, Q8WUK0); Cardiolipin synthase (CRLS1, Q9UJA2); Glycerol-3-phosphate acyltransferase

Genes in the diagram
GPAM

Metabolites
Coenzyme A; Cytidine monophosphate; Cytidine triphosphate; Dihydroxyacetone phosphate; Eicosatrienoyl-CoA; Glycerol 3-phosphate; Hydrogen Ion; LysoPA(16:0/0:0); NAD; NADH; PG(16:0/16:0); Phosphate; Pyrophosphate; Water

References
PMID 16678169, PMID 21173190, PMID 22409430, PMID 18238778, PMID 16460752, PMID 24549054, PMID 7772607, PMID 14702039, PMID 17974005